Pyrimidine catabolism in Propionibacterium propionicum F0230a
Subsystem of AGORA 1.03 Propionibacterium propionicum F0230a, a genome-scale metabolic model of Propionibacterium propionicum F0230a. It holds 13 reactions and 9 genes.

1. dCTP aminohydrolase (dUMP-forming) (DCTPAH)
   dCTP + 2 H2O -> dUMP + Ammonium + Diphosphate  (cytosol)
   Genes: g.27741.CDS.1556

2. 5-Nucleotidase (dUMP) (NTD1), EC 3.1.3.5, 3.1.3.89
   dUMP + H2O -> Deoxyuridine + phosphate  (cytosol)
   Genes: g.27741.CDS.682 or g.27741.CDS.1346

3. Dihydropyrimidinase (5, 6-Dihydrouracil) (DHPM1), EC 3.5.2.2
   5,6-dihydrouracil + H2O -> N-carbamoyl-beta-alaninate + H+  (cytosol)
   Genes: g.27741.CDS.223

4. Dihydropyrimidinase (Dihydrothymine) (DHPM2), EC 3.5.2.2
   5,6-dihydrothymine + H2O -> 3-Ureidoisobutyrate + H+  (cytosol)
   Genes: g.27741.CDS.223

5. DUTP Diphosphatase (DUTPDP), EC 3.6.1.-, 3.6.1.23, 3.6.1.9
   dUTP + H2O -> dUMP + H+ + Diphosphate  (cytosol)
   Genes: g.27741.CDS.1139 or g.27741.CDS.2931

6. 5-Nucleotidase (UMP) (NTD2), EC 3.1.3.5
   H2O + UMP -> phosphate + Uridine  (cytosol)
   Genes: g.27741.CDS.1346 or g.27741.CDS.682

7. Pyrimidine-Nucleoside Phosphorylase (Uracil) (PYNP2r), EC 2.4.2.2, 2.4.2.3
   phosphate + Uridine <-> alpha-D-Ribose 1-phosphate + uracil  (cytosol)
   Genes: g.27741.CDS.2104

8. 5-Nucleotidase (dCMP) (NTD3), EC 3.1.3.5, 3.1.3.89
   dCMP + H2O -> Deoxycytidine + phosphate  (cytosol)
   Genes: g.27741.CDS.682 or g.27741.CDS.1346

9. Deoxycytidine Deaminase (DCYTD), EC 3.5.4.5
   Deoxycytidine + H2O + H+ -> Deoxyuridine + Ammonium  (cytosol)
   Genes: g.27741.CDS.1556 or g.27741.CDS.1984

10. 5-Nucleotidase (CMP) (NTD4), EC 3.1.3.5, 3.1.3.91
   CMP + H2O -> Cytidine + phosphate  (cytosol)
   Genes: g.27741.CDS.682 or g.27741.CDS.1346

11. Cytidine Deaminase (CYTD), EC 3.5.4.5
   Cytidine + H2O + H+ -> Ammonium + Uridine  (cytosol)
   Genes: g.27741.CDS.1556 or g.27741.CDS.1984

12. 5-Nucleotidase (dTMP) (NTD5), EC 3.1.3.35, 3.1.3.5, 3.1.3.89
   dTMP + H2O -> phosphate + Thymidine  (cytosol)
   Genes: g.27741.CDS.682 or g.27741.CDS.1346

13. Thymidine Phosphorylase (TMDPP), EC 2.4.2.2, 2.4.2.4
   phosphate + Thymidine <-> 2-Deoxy-D-ribose 1-phosphate + Thymine  (cytosol)
   Genes: g.27741.CDS.3004

Genes: g.27741.CDS.1556, g.27741.CDS.1984, g.27741.CDS.223, g.27741.CDS.1139, g.27741.CDS.2931, g.27741.CDS.682, g.27741.CDS.1346, g.27741.CDS.2104, g.27741.CDS.3004